Fatty acid elongation in an organism or community that the file does not name
Subsystem of TBepi3475_SEED_model (celawson87/reverseEcology), a genome-scale metabolic model of an organism or community that the file does not name. It holds 18 reactions and 3 genes.
The model file names no subsystems; reactions are grouped by the subsystem or pathway that their identifiers have in BiGG, VMH, KEGG or MetaCyc, so a group may be only a fragment of its pathway.

1. (S)-3-Hydroxytetradecanoyl-CoA hydro-lyase (rxn03241_c0), EC 4.2.1.74
   (S)-3-Hydroxytetradecanoyl-CoA <-> H2O + (2E)-Tetradecenoyl-CoA  (cytosol_0)
   Genes: TBepi3475_CDS_683 or TBepi3475_CDS_572

2. Lauroyl-CoA:acetyl-CoA C-acyltransferase (rxn06510_c0), EC 2.3.1.16
   Lauroyl-CoA + Acetyl-CoA <-> CoA + 3-Oxotetradecanoyl-CoA  (cytosol_0)
   Genes: TBepi3475_CDS_571

3. (S)-3-Hydroxytetradecanoyl-CoA:NAD+ oxidoreductase (rxn06777_c0), EC 1.1.1.35
   NAD + (S)-3-Hydroxytetradecanoyl-CoA <-> H+ + NADH + 3-Oxotetradecanoyl-CoA  (cytosol_0)
   Genes: unknown gene and TBepi3475_CDS_572

4. (S)-Hydroxydecanoyl-CoA:NAD+ oxidoreductase (rxn03244_c0), EC 1.1.1.35
   (S)-Hydroxydecanoyl-CoA + NAD <-> H+ + NADH + 3-Oxodecanoyl-CoA  (cytosol_0)
   Genes: unknown gene and TBepi3475_CDS_572

5. Octanoyl-CoA:acetyl-CoA C-acyltransferase (rxn02680_c0), EC 2.3.1.16
   Octanoyl-CoA + Acetyl-CoA <-> 3-Oxodecanoyl-CoA + CoA  (cytosol_0)
   Genes: TBepi3475_CDS_571

6. (S)-Hydroxydecanoyl-CoA hydro-lyase (rxn03245_c0), EC 4.2.1.74
   (S)-Hydroxydecanoyl-CoA <-> H2O + (2E)-Decenoyl-CoA  (cytosol_0)
   Genes: TBepi3475_CDS_683 or TBepi3475_CDS_572

7. (S)-3-Hydroxydodecanoyl-CoA hydro-lyase (rxn02911_c0), EC 4.2.1.74
   (S)-3-Hydroxydodecanoyl-CoA <-> (2E)-Dodecenoyl-CoA + H2O  (cytosol_0)
   Genes: TBepi3475_CDS_683 or TBepi3475_CDS_572

8. Hexanoyl-CoA:acetyl-CoA C-acyltransferase (rxn03248_c0), EC 2.3.1.16
   Hexanoyl-CoA + Acetyl-CoA <-> 3-Oxooctanoyl-CoA + CoA  (cytosol_0)
   Genes: TBepi3475_CDS_571

9. (S)-Hydroxyoctanoyl-CoA:NAD+ oxidoreductase (rxn03246_c0), EC 1.1.1.35
   (S)-Hydroxyoctanoyl-CoA + NAD <-> H+ + NADH + 3-Oxooctanoyl-CoA  (cytosol_0)
   Genes: unknown gene and TBepi3475_CDS_572

10. (S)-3-Hydroxyhexadecanoyl-CoA:NAD+ oxidoreductase (rxn03239_c0), EC 1.1.1.35
   NAD + (S)-3-Hydroxyhexadecanoyl-CoA <-> H+ + 3-Oxopalmitoyl-CoA + NADH  (cytosol_0)
   Genes: unknown gene and TBepi3475_CDS_572

11. myristoyl-CoA:acetylCoA C-myristoyltransferase (rxn02804_c0), EC 2.3.1.16
   Myristoyl-CoA + Acetyl-CoA <-> 3-Oxopalmitoyl-CoA + CoA  (cytosol_0)
   Genes: TBepi3475_CDS_571

12. (S)-3-Hydroxydodecanoyl-CoA:NAD+ oxidoreductase (rxn03242_c0), EC 1.1.1.35
   (S)-3-Hydroxydodecanoyl-CoA + NAD <-> H+ + NADH + 3-Oxododecanoyl-CoA  (cytosol_0)
   Genes: unknown gene and TBepi3475_CDS_572

13. Decanoyl-CoA:acetyl-CoA C-acyltransferase (rxn03243_c0), EC 2.3.1.16
   Decanoyl-CoA + Acetyl-CoA <-> 3-Oxododecanoyl-CoA + CoA  (cytosol_0)
   Genes: TBepi3475_CDS_571

14. (S)-Hydroxyhexanoyl-CoA hydro-lyase (rxn03250_c0), EC 4.2.1.74
   (S)-Hydroxyhexanoyl-CoA <-> H2O + (2E)-Hexenoyl-CoA  (cytosol_0)
   Genes: TBepi3475_CDS_683 or TBepi3475_CDS_572

15. Acetyl-CoA:acetyl-CoA C-acetyltransferase (rxn00874_c0), EC 2.3.1.16
   Butyryl-CoA + Acetyl-CoA <-> CoA + 3-Oxohexanoyl-CoA  (cytosol_0)
   Genes: TBepi3475_CDS_571

16. (S)-Hydroxyhexanoyl-CoA:NAD+ oxidoreductase (rxn03249_c0), EC 1.1.1.35
   NAD + (S)-Hydroxyhexanoyl-CoA <-> H+ + NADH + 3-Oxohexanoyl-CoA  (cytosol_0)
   Genes: unknown gene and TBepi3475_CDS_572

17. (S)-3-Hydroxyhexadecanoyl-CoA hydro-lyase (rxn03240_c0), EC 4.2.1.74
   (S)-3-Hydroxyhexadecanoyl-CoA <-> (2E)-Hexadecenoyl-CoA + H2O  (cytosol_0)
   Genes: TBepi3475_CDS_683 or TBepi3475_CDS_572

18. (S)-Hydroxyoctanoyl-CoA hydro-lyase (rxn03247_c0), EC 4.2.1.74
   (S)-Hydroxyoctanoyl-CoA <-> H2O + (2E)-Octenoyl-CoA  (cytosol_0)
   Genes: TBepi3475_CDS_683 or TBepi3475_CDS_572